One subsystem of Listeria_monocytogenes_FSL_R2_561 (opencobra/cobratoolbox), a genome-scale metabolic model of Listeria monocytogenes: 164 reactions and 20 genes.

1. 14-methyl-hexa-decanoyl-ACP[acyl-carrier-protein] transferase
   CoA + 14-methyl-hexa-decanoyl-ACP <=> acyl carrier protein + fa12coa,Anteiso-C17:0 CoA Anteisoheptadecanoyl-CoA  (cytosol)
   Genes: 393126.8.peg.1894

2. 2-methylbutanoyl-CoA[acyl-carrier-protein] transferase
   2-methylbutanoyl-CoA(4-) + acyl carrier protein <=> CoA + 2-methylbutanoyl-ACP,2-methylbutyryl-ACP  (cytosol)
   Genes: 393126.8.peg.1894

3. 12-methyl-tetra-decanoyl-ACP[acyl-carrier-protein] transferase
   CoA + 12-methyl-tetra-decanoyl-ACP <=> acyl carrier protein + fa4coa,Anteiso-C15:0 CoA Anteisopentadecanoyl-CoA  (cytosol)
   Genes: 393126.8.peg.1894

4. 2-methylpropionyl-CoA[acyl-carrier-protein] transferase
   acyl carrier protein + isobutyryl-CoA(4-) <=> CoA + 2-methylpropionyl-ACP,isobutyryl-ACP  (cytosol)
   Genes: 393126.8.peg.1894

5. 14-methyl-pentadecanoyl-ACP[acyl-carrier-protein] transferase
   CoA + 14-methyl-pentadecanoyl-ACP <=> acyl carrier protein + fa6coa,Iso-C16:0 CoA Isohexadecanoyl-CoA  (cytosol)
   Genes: 393126.8.peg.1894

6. 15-methyl-hexa-decanoyl-ACP[acyl-carrier-protein] transferase
   CoA + 15-methyl-hexa-decanoyl-ACP <=> acyl carrier protein + fa11coa, Iso-C17:0 CoA Isoheptadecanoyl-CoA  (cytosol)
   Genes: 393126.8.peg.1894

7. 13-methyl-tetra-decanoyl-ACP[acyl-carrier-protein] transferase
   CoA + 13-methyl-tetra-decanoyl-ACP <=> acyl carrier protein + fa3coa,Iso-C15:0 CoA Isopentadecanoyl-CoA  (cytosol)
   Genes: 393126.8.peg.1894

8. 12-methyl-tridecanoyl-ACP[acyl-carrier-protein] transferase
   CoA + 12-methyl-tridecanoyl-ACP <=> acyl carrier protein + fa1coa,Iso-C14:0 CoA Isotetradecanoyl-CoA  (cytosol)
   Genes: 393126.8.peg.1894

9. 3-methylbutanoyl-CoA[acyl-carrier-protein] transferase
   acyl carrier protein + Isovaleryl-CoA <=> CoA + 3-methylbutanoyl-ACP,isovaleryl-ACP  (cytosol)
   Genes: 393126.8.peg.1894

10. hexadecanoyl-ACP[acyl-carrier-protein] transferase
   CoA + Palmitoyl-ACP (n-C16:0ACP) <=> acyl carrier protein + Palmitoyl-CoA (n-C16:0CoA)  (cytosol)
   Genes: 393126.8.peg.1894

11. stearyl-ACP[acyl-carrier-protein] transferase
   CoA + Octadecanoyl-ACP (n-C18:0ACP) <=> acyl carrier protein + Stearoyl-CoA (n-C18:0CoA)  (cytosol)
   Genes: 393126.8.peg.1894

12. tetradecanoyl-ACP[acyl-carrier-protein] transferase
   CoA + Myristoyl-ACP (n-C14:0ACP) <=> acyl carrier protein + Tetradecanoyl-CoA (n-C14:0CoA)  (cytosol)
   Genes: 393126.8.peg.1894

13. myristoyl-1-acylglycerol-3-phosphate O-acyltransferase
   Tetradecanoyl-CoA (n-C14:0CoA) + 1-tetradecanoyl-sn-glycerol 3-phosphate => CoA + 1,2-ditetradecanoyl-sn-glycerol 3-phosphate  (cytosol)
   Genes: 393126.8.peg.1730

14. CDP-diacylglycerol synthetase (n-C14:0), EC 2.7.7.41
   H+ + 1,2-ditetradecanoyl-sn-glycerol 3-phosphate + CTP => Diphosphate + CDP-1,2-ditetradecanoylglycerol  (cytosol)
   Genes: 393126.8.peg.1394 or 393126.8.peg.1393

15. Phosphatidylglycerol synthase (n-C14:0)
   CDP-1,2-ditetradecanoylglycerol + Glycerol 3-phosphate => H+ + CMP + Phosphatidylglycerophosphate (ditetradecanoyl, n-C14:0)  (cytosol)
   Genes: 393126.8.peg.1472

16. Phosphatidylserine syntase (n-C14:0)
   CDP-1,2-ditetradecanoylglycerol + L-serine => H+ + CMP + phosphatidylserine (ditetradecanoyl, n-C14:0)  (cytosol)

17. Phosphatidylserine decarboxylase (n-C14:0)
   H+ + phosphatidylserine (ditetradecanoyl, n-C14:0) => CO2 + phosphatidylethanolamine (ditetradecanoyl, n-C14:0)  (cytosol)

18. stearoyl-1-acylglycerol-3-phosphate O-acyltransferase
   Stearoyl-CoA (n-C18:0CoA) + 1-octadecanoyl-sn-glycerol 3-phosphate => CoA + 1,2-dioctadecanoyl-sn-glycerol 3-phosphate  (cytosol)
   Genes: 393126.8.peg.1730

19. CDP-diacylglycerol synthetase (n-C18:0), EC 2.7.7.41
   H+ + 1,2-dioctadecanoyl-sn-glycerol 3-phosphate + CTP => Diphosphate + CDP-1,2-dioctadecanoylglycerol  (cytosol)
   Genes: 393126.8.peg.1394 or 393126.8.peg.1393

20. Phosphatidylglycerol synthase (n-C18:0), EC 2.7.8.5
   CDP-1,2-dioctadecanoylglycerol + Glycerol 3-phosphate => H+ + CMP + Phosphatidylglycerophosphate (dioctadecanoyl, n-C18:0)  (cytosol)
   Genes: 393126.8.peg.1472

21. phosphatidylglycerol phosphate phosphatase (n-C18:0), EC 3.1.3.27
   H2O + Phosphatidylglycerophosphate (dioctadecanoyl, n-C18:0) => phosphate + Phosphatidylglycerol (dioctadecanoyl, n-C18:0)  (cytosol)

22. stearoyl-cardiolipin synthase
   2 Phosphatidylglycerol (dioctadecanoyl, n-C18:0) <=> Glycerol + cardiolipin (tetraoctadecanoyl, n-C18:0)  (cytosol)
   Genes: 393126.8.peg.2590 or 393126.8.peg.8

23. myristoyl-cardiolipin synthase
   2 Phosphatidylglycerol (ditetradecanoyl, n-C14:0) <=> Glycerol + cardiolipin (tetratetradecanoyl, n-C14:0)  (cytosol)
   Genes: 393126.8.peg.2590 or 393126.8.peg.8

24. palmitoyl-cardiolipin synthase
   2 Phosphatidylglycerol (dihexadecanoyl, n-C16:0) <=> Glycerol + cardiolipin (tetrahexadecanoyl, n-C16:0)  (cytosol)
   Genes: 393126.8.peg.2590 or 393126.8.peg.8

25. anteisopentadecanoyl-cardiolipin synthase
   2 Phosphatidylglycerol (12-methyl-tetradecanoyl, anteiso-C15) <=> Glycerol + cardiolipin (12-methyl-tetradecanoyl, anteiso-C15)  (cytosol)
   Genes: 393126.8.peg.2590 or 393126.8.peg.8

26. anteisoheptadecanoyl-cardiolipin synthase
   2 Phosphatidylglycerol (14-methyl-hexadecanoyl, anteiso-C17) <=> Glycerol + cardiolipin (14-methyl-hexadecanoyl, anteiso-C17)  (cytosol)
   Genes: 393126.8.peg.2590 or 393126.8.peg.8

27. isotetradecanoyl-cardiolipin synthase
   2 Phosphatidylglycerol (12-methyltridecanoyl, iso-C14) <=> Glycerol + cardiolipin (12-methyl-tridecanoyl, iso-C14)  (cytosol)
   Genes: 393126.8.peg.2590 or 393126.8.peg.8

28. isopentadecanoyl-cardiolipin synthase
   2 Phosphatidylglycerol (13-methyltetradecanoyl, iso-C15) <=> Glycerol + cardiolipin (13-methyl-tetradecanoyl, iso-C15)  (cytosol)
   Genes: 393126.8.peg.2590 or 393126.8.peg.8

29. isohexadecanoyl-cardiolipin synthase
   2 Phosphatidylglycerol (14-methylpentadecanoyl, iso-C16) <=> Glycerol + cardiolipin (14-methyl-pentadecanoyl, iso-C16)  (cytosol)
   Genes: 393126.8.peg.2590 or 393126.8.peg.8

30. isoheptadecanoyl-cardiolipin synthase
   2 Phosphatidylglycerol (15-methyl-hexadecanoyl, iso-C17) <=> Glycerol + cardiolipin (15-methyl-hexadecanoyl, iso-C17)  (cytosol)
   Genes: 393126.8.peg.2590 or 393126.8.peg.8

31. Glycerol dehydrogenase, EC 1.1.1.6
   NAD+ + Glycerol => H+ + NADH + glycerone  (cytosol)
   Genes: 393126.8.peg.1821

32. glycerol kinase, EC 2.7.1.30
   ATP + Glycerol => H+ + ADP + Glycerol 3-phosphate  (cytosol)
   Genes: 393126.8.peg.1618

33. glycerol-3-phosphate acyltransferase (C12:0), EC 2.3.1.15
   Dodecanoyl-ACP (n-C12:0ACP) + Glycerol 3-phosphate => acyl carrier protein + 1-acyl-sn-glycerol 3-phosphate(2-)  (cytosol)
   Genes: 393126.8.peg.1359 and (393126.8.peg.1895 or 393126.8.peg.1896)

34. 1-tetradecanoyl-sn-glycerol 3-phosphate O-acyltransferase (n-C12:0), EC 2.3.1.51
   Dodecanoyl-ACP (n-C12:0ACP) + 1-acyl-sn-glycerol 3-phosphate(2-) => acyl carrier protein + 1,2-didodecanoyl-sn-glycerol 3-phosphate  (cytosol)
   Genes: 393126.8.peg.1730

35. CDP-diacylglycerol synthetase (n-C12:0), EC 2.7.7.41
   H+ + CTP + 1,2-didodecanoyl-sn-glycerol 3-phosphate => Diphosphate + CDP-1,2-didodecanoylglycerol  (cytosol)
   Genes: 393126.8.peg.1394 or 393126.8.peg.1393

36. Phosphatidylglycerol synthase (n-C12:0), EC 2.7.8.5
   CDP-1,2-didodecanoylglycerol + Glycerol 3-phosphate => H+ + CMP + Phosphatidylglycerophosphate (didodecanoyl, n-C12:0)  (cytosol)
   Genes: 393126.8.peg.1472

37. Phosphatidylserine syntase (n-C12:0), EC 2.7.8.8
   CDP-1,2-didodecanoylglycerol + L-serine => H+ + CMP + phosphatidylserine (didodecanoyl, n-C12:0)  (cytosol)

38. Phosphatidylserine decarboxylase (n-C12:0), EC 4.1.1.65
   H+ + phosphatidylserine (didodecanoyl, n-C12:0) => CO2 + phosphatidylethanolamine (didodecanoyl, n-C12:0)  (cytosol)

39. Lysophospholipase L1 (2-acylglycerophosphotidate, n-C12:0)
   H2O + 1-acyl-sn-glycerol 3-phosphate(2-) => H+ + laurate + Glycerol 3-phosphate  (cytosol)
   Genes: 393126.8.peg.1333

40. glycerol-3-phosphate acyltransferase (C14:0), EC 2.3.1.15
   Myristoyl-ACP (n-C14:0ACP) + Glycerol 3-phosphate => acyl carrier protein + 1-tetradecanoyl-sn-glycerol 3-phosphate  (cytosol)
   Genes: 393126.8.peg.1359 and (393126.8.peg.1895 or 393126.8.peg.1896)

41. 1-tetradecanoyl-sn-glycerol 3-phosphate O-acyltransferase (n-C14:0), EC 2.3.1.51
   Myristoyl-ACP (n-C14:0ACP) + 1-tetradecanoyl-sn-glycerol 3-phosphate => acyl carrier protein + 1,2-ditetradecanoyl-sn-glycerol 3-phosphate  (cytosol)
   Genes: 393126.8.peg.1730

42. Lysophospholipase L1 (2-acylglycerophosphotidate, n-C14:0)
   H2O + 1-tetradecanoyl-sn-glycerol 3-phosphate => H+ + tetradecanoate (n-C14:0) + Glycerol 3-phosphate  (cytosol)
   Genes: 393126.8.peg.1333

43. glycerol-3-phosphate acyltransferase (C14:1), EC 2.3.1.15
   cis-tetradec-7-enoyl-[acyl-carrier protein] (n-C14:1) + Glycerol 3-phosphate => acyl carrier protein + 1-tetradec-7-enoyl-sn-glycerol 3-phosphate  (cytosol)
   Genes: 393126.8.peg.1359 and (393126.8.peg.1895 or 393126.8.peg.1896)

44. 1-tetradec-7-enoyl-sn-glycerol 3-phosphate O-acyltransferase (n-C14:1), EC 2.3.1.51
   1-tetradec-7-enoyl-sn-glycerol 3-phosphate + cis-tetradec-7-enoyl-[acyl-carrier protein] (n-C14:1) => acyl carrier protein + 1,2-ditetradec-7-enoyl-sn-glycerol 3-phosphate  (cytosol)
   Genes: 393126.8.peg.1730

45. CDP-diacylglycerol synthetase (n-C14:1), EC 2.7.7.41
   H+ + CTP + 1,2-ditetradec-7-enoyl-sn-glycerol 3-phosphate => Diphosphate + CDP-1,2-ditetradec-7-enoylglycerol  (cytosol)
   Genes: 393126.8.peg.1394 or 393126.8.peg.1393

46. Phosphatidylglycerol synthase (n-C14:1)
   CDP-1,2-ditetradec-7-enoylglycerol + Glycerol 3-phosphate => H+ + CMP + Phosphatidylglycerophosphate (ditetradec-7-enoyl, n-C14:1)  (cytosol)
   Genes: 393126.8.peg.1472

47. Lysophospholipase L1 (2-acylglycerophosphotidate, n-C14:1)
   H2O + 1-tetradec-7-enoyl-sn-glycerol 3-phosphate => H+ + Glycerol 3-phosphate + tetradecenoate (n-C14:1)  (cytosol)
   Genes: 393126.8.peg.1333

48. glycerol-3-phosphate acyltransferase (C16:0), EC 2.3.1.15
   Palmitoyl-ACP (n-C16:0ACP) + Glycerol 3-phosphate => acyl carrier protein + 1-hexadecanoyl-sn-glycerol 3-phosphate  (cytosol)
   Genes: 393126.8.peg.1359 and (393126.8.peg.1895 or 393126.8.peg.1896)

49. palmitoyl-1-acylglycerol-3-phosphate O-acyltransferase
   Palmitoyl-CoA (n-C16:0CoA) + 1-hexadecanoyl-sn-glycerol 3-phosphate => CoA + 1,2-dihexadecanoyl-sn-glycerol 3-phosphate  (cytosol)
   Genes: 393126.8.peg.1730

50. CDP-diacylglycerol synthetase (n-C16:0), EC 2.7.7.41
   H+ + 1,2-dihexadecanoyl-sn-glycerol 3-phosphate + CTP => Diphosphate + CDP-1,2-dihexadecanoylglycerol  (cytosol)
   Genes: 393126.8.peg.1394 or 393126.8.peg.1393

51. Phosphatidylglycerol synthase (n-C16:0), EC 2.7.8.5
   CDP-1,2-dihexadecanoylglycerol + Glycerol 3-phosphate => H+ + CMP + Phosphatidylglycerophosphate (dihexadecanoyl, n-C16:0)  (cytosol)
   Genes: 393126.8.peg.1472

52. Phosphatidylserine syntase (n-C16:0), EC 2.7.8.8
   CDP-1,2-dihexadecanoylglycerol + L-serine => H+ + CMP + phosphatidylserine (dihexadecanoyl, n-C16:0)  (cytosol)

53. Phosphatidylserine decarboxylase (n-C16:0), EC 4.1.1.65
   H+ + phosphatidylserine (dihexadecanoyl, n-C16:0) => CO2 + phosphatidylethanolamine (dihexadecanoyl, n-C16:0)  (cytosol)

54. 1-hexadecanoyl-sn-glycerol 3-phosphate O-acyltransferase (n-C16:0), EC 2.3.1.51
   Palmitoyl-ACP (n-C16:0ACP) + 1-hexadecanoyl-sn-glycerol 3-phosphate => acyl carrier protein + 1,2-dihexadecanoyl-sn-glycerol 3-phosphate  (cytosol)
   Genes: 393126.8.peg.1730

55. Lysophospholipase L1 (2-acylglycerophosphotidate, n-C16:0)
   H2O + 1-hexadecanoyl-sn-glycerol 3-phosphate => H+ + Hexadecanoate (n-C16:0) + Glycerol 3-phosphate  (cytosol)
   Genes: 393126.8.peg.1333

56. glycerol-3-phosphate acyltransferase (C16:1), EC 2.3.1.15
   cis-hexadec-9-enoyl-[acyl-carrier protein] (n-C16:1) + Glycerol 3-phosphate => acyl carrier protein + 1-hexadec-9-enoyl-sn-glycerol 3-phosphate  (cytosol)
   Genes: 393126.8.peg.1359 and (393126.8.peg.1895 or 393126.8.peg.1896)

57. 1-hexadec-7-enoyl-sn-glycerol 3-phosphate O-acyltransferase (n-C16:1), EC 2.3.1.51
   1-hexadec-9-enoyl-sn-glycerol 3-phosphate + cis-hexadec-9-enoyl-[acyl-carrier protein] (n-C16:1) => acyl carrier protein + 1,2-dihexadec-9-enoyl-sn-glycerol 3-phosphate  (cytosol)
   Genes: 393126.8.peg.1730

58. CDP-diacylglycerol synthetase (n-C16:1), EC 2.7.7.41
   H+ + CTP + 1,2-dihexadec-9-enoyl-sn-glycerol 3-phosphate => Diphosphate + CDP-1,2-dihexadec-9-enoylglycerol  (cytosol)
   Genes: 393126.8.peg.1394 or 393126.8.peg.1393

59. Phosphatidylglycerol synthase (n-C16:1), EC 2.7.8.5
   CDP-1,2-dihexadec-9-enoylglycerol + Glycerol 3-phosphate => H+ + CMP + Phosphatidylglycerophosphate (dihexadec-9-enoyl, n-C16:1)  (cytosol)
   Genes: 393126.8.peg.1472

60. Lysophospholipase L1 (2-acylglycerophosphotidate, n-C16:1)
   H2O + 1-hexadec-9-enoyl-sn-glycerol 3-phosphate => H+ + Hexadecenoate (n-C16:1) + Glycerol 3-phosphate  (cytosol)
   Genes: 393126.8.peg.1333

61. glycerol-3-phosphate acyltransferase (C18:0), EC 2.3.1.15
   Octadecanoyl-ACP (n-C18:0ACP) + Glycerol 3-phosphate => acyl carrier protein + 1-octadecanoyl-sn-glycerol 3-phosphate  (cytosol)
   Genes: 393126.8.peg.1359 and (393126.8.peg.1895 or 393126.8.peg.1896)

62. 1-octadecanoyl-sn-glycerol 3-phosphate O-acyltransferase (n-C18:0), EC 2.3.1.51
   1-octadecanoyl-sn-glycerol 3-phosphate + Octadecanoyl-ACP (n-C18:0ACP) => acyl carrier protein + 1,2-dioctadecanoyl-sn-glycerol 3-phosphate  (cytosol)
   Genes: 393126.8.peg.1730

63. Phosphatidate phosphatase (n-C18:0)
   H2O + 1,2-dioctadecanoyl-sn-glycerol 3-phosphate => 1,2-Diacyl-sn-glycerol (dioctadecanoyl, n-C18:0) + phosphate  (cytosol)

64. diacylglycerol kinase (n-C18:0)
   1,2-Diacyl-sn-glycerol (dioctadecanoyl, n-C18:0) + ATP => H+ + ADP + 1,2-dioctadecanoyl-sn-glycerol 3-phosphate  (cytosol)
   Genes: 393126.8.peg.1542

65. Lysophospholipase L1 (2-acylglycerophosphotidate, n-C18:0)
   H2O + 1-octadecanoyl-sn-glycerol 3-phosphate => H+ + octadecanoate (n-C18:0) + Glycerol 3-phosphate  (cytosol)
   Genes: 393126.8.peg.1333

66. glycerol-3-phosphate acyltransferase (C18:1), EC 2.3.1.15
   cis-octadec-11-enoyl-[acyl-carrier protein] (n-C18:1) + Glycerol 3-phosphate => acyl carrier protein + 1-octadec-11-enoyl-sn-glycerol 3-phosphate  (cytosol)
   Genes: 393126.8.peg.1359 and (393126.8.peg.1895 or 393126.8.peg.1896)

67. 1-octadec-7-enoyl-sn-glycerol 3-phosphate O-acyltransferase (n-C18:1), EC 2.3.1.51
   1-octadec-11-enoyl-sn-glycerol 3-phosphate + cis-octadec-11-enoyl-[acyl-carrier protein] (n-C18:1) => acyl carrier protein + 1,2-dioctadec-11-enoyl-sn-glycerol 3-phosphate  (cytosol)
   Genes: 393126.8.peg.1730

68. CDP-diacylglycerol synthetase (n-C18:1), EC 2.7.7.41
   H+ + CTP + 1,2-dioctadec-11-enoyl-sn-glycerol 3-phosphate => Diphosphate + CDP-1,2-dioctadec-11-enoylglycerol  (cytosol)
   Genes: 393126.8.peg.1394 or 393126.8.peg.1393

69. Phosphatidylglycerol synthase (n-C18:1), EC 2.7.8.5
   CDP-1,2-dioctadec-11-enoylglycerol + Glycerol 3-phosphate => H+ + CMP + Phosphatidylglycerophosphate (dioctadec-11-enoyl, n-C18:1)  (cytosol)
   Genes: 393126.8.peg.1472

70. Lysophospholipase L1 (2-acylglycerophosphotidate, n-C18:1)
   H2O + 1-octadec-11-enoyl-sn-glycerol 3-phosphate => H+ + octadecenoate (n-C18:1) + Glycerol 3-phosphate  (cytosol)
   Genes: 393126.8.peg.1333

71. anteisopentadecanoyl-glycerol-3-phosphate O-acyltransferase
   H+ + fa4coa,Anteiso-C15:0 CoA Anteisopentadecanoyl-CoA + Glycerol 3-phosphate => CoA + 1-anteisopentadecanoyl-sn-glycerol 3-phosphate (12-methyl-tetradecanoyl, anteiso-C15)  (cytosol)
   Genes: 393126.8.peg.1359 and (393126.8.peg.1895 or 393126.8.peg.1896)

72. anteisopentadecanoyl-1-acylglycerol-3-phosphate O-acyltransferase
   1-anteisopentadecanoyl-sn-glycerol 3-phosphate (12-methyl-tetradecanoyl, anteiso-C15) + fa4coa,Anteiso-C15:0 CoA Anteisopentadecanoyl-CoA => H+ + CoA + 1,2-dianteisopentadecanoyl-sn-glycerol 3-phosphate (12-methyl-tetradecanoyl, anteiso-C15)  (cytosol)
   Genes: 393126.8.peg.1730

73. anteisopentadecanoyl-phosphatidate cytidylyltransferase
   H+ + 1,2-dianteisopentadecanoyl-sn-glycerol 3-phosphate (12-methyl-tetradecanoyl, anteiso-C15) + CTP => Diphosphate + CDP-1,2-dianteisopentadecanoylglycerol (12-methyl-tetradecanoyl, anteiso-C15)  (cytosol)
   Genes: 393126.8.peg.1394 or 393126.8.peg.1393

74. anteisopentadecanoyl-CDPdiacylglycerolsn-glycerol-3-phosphate 3-phosphatidyltransferase
   CDP-1,2-dianteisopentadecanoylglycerol (12-methyl-tetradecanoyl, anteiso-C15) + Glycerol 3-phosphate => H+ + CMP + Phosphatidylglycerophosphate (12-methyl-tetradecanoyl, anteiso-C15)  (cytosol)
   Genes: 393126.8.peg.1472

75. anteisoheptadecanoyl-glycerol-3-phosphate O-acyltransferase
   fa12coa,Anteiso-C17:0 CoA Anteisoheptadecanoyl-CoA + Glycerol 3-phosphate => CoA + 1-anteisoheptadecanoyl-sn-glycerol 3-phosphate (14-methyl-hexadecanoyl, anteiso-C17)  (cytosol)
   Genes: 393126.8.peg.1359 and (393126.8.peg.1895 or 393126.8.peg.1896)

76. anteisoheptadecanoyl-1-acylglycerol-3-phosphate O-acyltransferase
   1-anteisoheptadecanoyl-sn-glycerol 3-phosphate (14-methyl-hexadecanoyl, anteiso-C17) + fa12coa,Anteiso-C17:0 CoA Anteisoheptadecanoyl-CoA => CoA + 1,2-dianteisoheptadecanoyl-sn-glycerol 3-phosphate (14-methyl-hexadecanoyl, anteiso-C17)  (cytosol)
   Genes: 393126.8.peg.1730

77. anteisoheptadecanoyl-phosphatidate cytidylyltransferase
   H+ + 1,2-dianteisoheptadecanoyl-sn-glycerol 3-phosphate (14-methyl-hexadecanoyl, anteiso-C17) + CTP => Diphosphate + CDP-1,2-dianteisoheptadecanoylglycerol (14-methyl-hexadecanoyl, anteiso-C17)  (cytosol)
   Genes: 393126.8.peg.1394 or 393126.8.peg.1393

78. anteisoheptadecanoyl-CDPdiacylglycerolsn-glycerol-3-phosphate 3-phosphatidyltransferase
   CDP-1,2-dianteisoheptadecanoylglycerol (14-methyl-hexadecanoyl, anteiso-C17) + Glycerol 3-phosphate => H+ + CMP + Phosphatidylglycerophosphate (14-methyl-hexadecanoyl, anteiso-C17)  (cytosol)
   Genes: 393126.8.peg.1472

79. anteisoheptadecanoyl-Phosphatidylglycerophosphate phosphohydrolase
   H2O + Phosphatidylglycerophosphate (14-methyl-hexadecanoyl, anteiso-C17) => phosphate + Phosphatidylglycerol (14-methyl-hexadecanoyl, anteiso-C17)  (cytosol)

80. anteisoheptadecanoyl-CDPdiacylglycerol-serine O-phosphatidyltransferase
   CDP-1,2-dianteisoheptadecanoylglycerol (14-methyl-hexadecanoyl, anteiso-C17) + L-serine => H+ + CMP + Phosphatidylserine (14-methyl-hexadecanoyl, anteiso-C17)  (cytosol)

81. anteisoheptadecanoyl-phosphatidylserine decarboxylase
   H+ + Phosphatidylserine (14-methyl-hexadecanoyl, anteiso-C17) => CO2 + Phosphatidylethanolamine (14-methyl-hexadecanoyl, anteiso-C17)  (cytosol)

82. anteisoheptadecanoyl-phosphatidic acid phosphatase
   H2O + 1,2-dianteisoheptadecanoyl-sn-glycerol 3-phosphate (14-methyl-hexadecanoyl, anteiso-C17) => phosphate + 1,2-Dianteisoheptadecanoyl-sn-glycerol  (cytosol)

83. anteisoheptadecanoyl-UDP-glucosyltransferase (monoglucosyl)
   UDPglucose + 1,2-Dianteisoheptadecanoyl-sn-glycerol <=> H+ + UDP + Monoglucosyl-1,2 dianteisoheptadecanoylglycerol  (cytosol)

84. anteisoheptadecanoyl-UDP-glucosyltransferase (diglucosyl)
   UDPglucose + Monoglucosyl-1,2 dianteisoheptadecanoylglycerol <=> H+ + UDP + Diglucosyl-1,2 dianteisoheptadecanoylglycerol  (cytosol)

85. anteisoheptadecanoyl-Diacylglycerol kinase
   ATP + 1,2-Dianteisoheptadecanoyl-sn-glycerol => H+ + ADP + 1,2-dianteisoheptadecanoyl-sn-glycerol 3-phosphate (14-methyl-hexadecanoyl, anteiso-C17)  (cytosol)
   Genes: 393126.8.peg.1542

86. isotetradecanoyl-glycerol-3-phosphate O-acyltransferase
   H+ + fa1coa,Iso-C14:0 CoA Isotetradecanoyl-CoA + Glycerol 3-phosphate => CoA + 1-isotetradecanoyl-sn-glycerol 3-phosphate (12-methyl-tridecanoyl, iso-C14)  (cytosol)
   Genes: 393126.8.peg.1359 and (393126.8.peg.1895 or 393126.8.peg.1896)

87. isotetradecanoyl-1-acylglycerol-3-phosphate O-acyltransferase
   fa1coa,Iso-C14:0 CoA Isotetradecanoyl-CoA + 1-isotetradecanoyl-sn-glycerol 3-phosphate (12-methyl-tridecanoyl, iso-C14) => H+ + CoA + 1,2-diisotetradecanoyl-sn-glycerol 3-phosphate (12-methyl-tridecanoyl, iso-C14)  (cytosol)
   Genes: 393126.8.peg.1730

88. isotetradecanoyl-phosphatidate cytidylyltransferase
   H+ + 1,2-diisotetradecanoyl-sn-glycerol 3-phosphate (12-methyl-tridecanoyl, iso-C14) + CTP => Diphosphate + CDP-1,2-diisotetradecanoylglycerol (12-methyl-tridecanoyl, iso-C14)  (cytosol)
   Genes: 393126.8.peg.1394 or 393126.8.peg.1393

89. isotetradecanoyl-CDPdiacylglycerolsn-glycerol-3-phosphate 3-phosphatidyltransferase
   CDP-1,2-diisotetradecanoylglycerol (12-methyl-tridecanoyl, iso-C14) + Glycerol 3-phosphate => H+ + CMP + Phosphatidylglycerophosphate (12-methyltridecanoyl, iso-C14)  (cytosol)
   Genes: 393126.8.peg.1472

90. isopentadecanoyl-glycerol-3-phosphate O-acyltransferase
   H+ + fa3coa,Iso-C15:0 CoA Isopentadecanoyl-CoA + Glycerol 3-phosphate => CoA + 1-isopentadecanoyl-sn-glycerol 3-phosphate (13-methyl-tetradecanoyl, iso-C15)  (cytosol)
   Genes: 393126.8.peg.1359 and (393126.8.peg.1895 or 393126.8.peg.1896)

91. isopentadecanoyl-1-acylglycerol-3-phosphate O-acyltransferase
   fa3coa,Iso-C15:0 CoA Isopentadecanoyl-CoA + 1-isopentadecanoyl-sn-glycerol 3-phosphate (13-methyl-tetradecanoyl, iso-C15) => H+ + CoA + 1,2-diisopentadecanoyl-sn-glycerol 3-phosphate (13-methyl-tetradecanoyl, iso-C15)  (cytosol)
   Genes: 393126.8.peg.1730

92. isopentadecanoyl-phosphatidate cytidylyltransferase
   H+ + 1,2-diisopentadecanoyl-sn-glycerol 3-phosphate (13-methyl-tetradecanoyl, iso-C15) + CTP => Diphosphate + CDP-1,2-diisopentadecanoylglycerol (13-methyl-tetradecanoyl, iso-C15)  (cytosol)
   Genes: 393126.8.peg.1394 or 393126.8.peg.1393

93. isopentadecanoyl-CDPdiacylglycerolsn-glycerol-3-phosphate 3-phosphatidyltransferase
   CDP-1,2-diisopentadecanoylglycerol (13-methyl-tetradecanoyl, iso-C15) + Glycerol 3-phosphate => H+ + CMP + Phosphatidylglycerophosphate (13-methyltetradecanoyl, iso-C15)  (cytosol)
   Genes: 393126.8.peg.1472

94. isohexadecanoyl-glycerol-3-phosphate O-acyltransferase
   H+ + fa6coa,Iso-C16:0 CoA Isohexadecanoyl-CoA + Glycerol 3-phosphate => CoA + 1-isohexadecanoyl-sn-glycerol 3-phosphate (14-methyl-pentadecanoyl, iso-C16)  (cytosol)
   Genes: 393126.8.peg.1359 and (393126.8.peg.1895 or 393126.8.peg.1896)

95. isohexadecanoyl-1-acylglycerol-3-phosphate O-acyltransferase
   fa6coa,Iso-C16:0 CoA Isohexadecanoyl-CoA + 1-isohexadecanoyl-sn-glycerol 3-phosphate (14-methyl-pentadecanoyl, iso-C16) => H+ + CoA + 1,2-diisohexadecanoyl-sn-glycerol 3-phosphate (14-methyl-pentadecanoyl, iso-C16)  (cytosol)
   Genes: 393126.8.peg.1730

96. isohexadecanoyl-phosphatidate cytidylyltransferase
   H+ + 1,2-diisohexadecanoyl-sn-glycerol 3-phosphate (14-methyl-pentadecanoyl, iso-C16) + CTP => Diphosphate + CDP-1,2-diisohexadecanoylglycerol (14-methyl-pentadecanoyl, iso-C16)  (cytosol)
   Genes: 393126.8.peg.1394 or 393126.8.peg.1393

97. isohexadecanoyl-CDPdiacylglycerolsn-glycerol-3-phosphate 3-phosphatidyltransferase
   CDP-1,2-diisohexadecanoylglycerol (14-methyl-pentadecanoyl, iso-C16) + Glycerol 3-phosphate => H+ + CMP + Phosphatidylglycerophosphate (14-methylpentadecanoyl, iso-C16)  (cytosol)
   Genes: 393126.8.peg.1472

98. isoheptadecanoyl-glycerol-3-phosphate O-acyltransferase
   fa11coa, Iso-C17:0 CoA Isoheptadecanoyl-CoA + Glycerol 3-phosphate => CoA + 1-isoheptadecanoyl-sn-glycerol 3-phosphate (15-methyl-hexadecanoyl, iso-C17)  (cytosol)
   Genes: 393126.8.peg.1359 and (393126.8.peg.1895 or 393126.8.peg.1896)

99. isoheptadecanoyl-1-acylglycerol-3-phosphate O-acyltransferase
   fa11coa, Iso-C17:0 CoA Isoheptadecanoyl-CoA + 1-isoheptadecanoyl-sn-glycerol 3-phosphate (15-methyl-hexadecanoyl, iso-C17) => CoA + 1,2-diisoheptadecanoyl-sn-glycerol 3-phosphate (15-methyl-hexadecanoyl, iso-C17)  (cytosol)
   Genes: 393126.8.peg.1730

100. isoheptadecanoyl-phosphatidate cytidylyltransferase
   H+ + 1,2-diisoheptadecanoyl-sn-glycerol 3-phosphate (15-methyl-hexadecanoyl, iso-C17) + CTP => Diphosphate + CDP-1,2-diisoheptadecanoylglycerol (15-methyl-hexadecanoyl, iso-C17)  (cytosol)
   Genes: 393126.8.peg.1394 or 393126.8.peg.1393

101. isoheptadecanoyl-CDPdiacylglycerolsn-glycerol-3-phosphate 3-phosphatidyltransferase
   CDP-1,2-diisoheptadecanoylglycerol (15-methyl-hexadecanoyl, iso-C17) + Glycerol 3-phosphate => H+ + CMP + Phosphatidylglycerophosphate (15-methyl-hexadecanoyl, iso-C17)  (cytosol)
   Genes: 393126.8.peg.1472

102. isoheptadecanoyl-Phosphatidylglycerophosphate phosphohydrolase
   H2O + Phosphatidylglycerophosphate (15-methyl-hexadecanoyl, iso-C17) => phosphate + Phosphatidylglycerol (15-methyl-hexadecanoyl, iso-C17)  (cytosol)

103. isoheptadecanoyl-CDPdiacylglycerol-serine O-phosphatidyltransferase
   CDP-1,2-diisoheptadecanoylglycerol (15-methyl-hexadecanoyl, iso-C17) + L-serine => H+ + CMP + Phosphatidylserine (15-methyl-hexadecanoyl, iso-C17)  (cytosol)

104. isoheptadecanoyl-phosphatidylserine decarboxylase
   H+ + Phosphatidylserine (15-methyl-hexadecanoyl, iso-C17) => CO2 + Phosphatidylethanolamine (15-methyl-hexadecanoyl, iso-C17)  (cytosol)

105. isoheptadecanoyl-phosphatidic acid phosphatase
   H2O + 1,2-diisoheptadecanoyl-sn-glycerol 3-phosphate (15-methyl-hexadecanoyl, iso-C17) => phosphate + 1,2-Diisoheptadecanoyl-sn-glycerol  (cytosol)

106. isoheptadecanoyl-Diacylglycerol kinase
   ATP + 1,2-Diisoheptadecanoyl-sn-glycerol => H+ + ADP + 1,2-diisoheptadecanoyl-sn-glycerol 3-phosphate (15-methyl-hexadecanoyl, iso-C17)  (cytosol)
   Genes: 393126.8.peg.1542

107. glycerol-3-phosphate cytidylyltransferase, EC 2.7.7.39
   H+ + CTP + Glycerol 3-phosphate => Diphosphate + CDPglycerol  (cytosol)
   Genes: 393126.8.peg.1119

108. glycerol-3-phosphate dehydrogenase (NAD), EC 1.1.1.8, 1.1.1.94
   NAD+ + Glycerol 3-phosphate <=> H+ + NADH + Dihydroxyacetone phosphate  (cytosol)
   Genes: 393126.8.peg.2022

109. glycerol-3-phosphate dehydrogenase (NADP), EC 1.1.1.94
   NADP+ + Glycerol 3-phosphate <=> H+ + NADPH + Dihydroxyacetone phosphate  (cytosol)
   Genes: 393126.8.peg.2022

110. glycerol 3 phosphate dehydrogenase FAD
   FAD + Glycerol 3-phosphate <=> FADH2 + Dihydroxyacetone phosphate  (cytosol)
   Genes: 393126.8.peg.1368

111. glycerol-3-phosphate dehydrogenase (ubiquinone-8)
   Ubiquinone-8 + Glycerol 3-phosphate => Ubiquinol-8 + Dihydroxyacetone phosphate  (cytosol)
   Genes: 393126.8.peg.1368

112. glycerol-3-phosphate dehydrogenase (menaquinone-8)
   Menaquinone 8 + Glycerol 3-phosphate => Menaquinol 8 + Dihydroxyacetone phosphate  (cytosol)
   Genes: 393126.8.peg.1368

113. glycerol-3-phosphate dehydrogenase (demethylmenaquinone-8), EC 1.1.99.5
   2-Demethylmenaquinone 8 + Glycerol 3-phosphate => Dihydroxyacetone phosphate + 2-Demethylmenaquinol 8  (cytosol)
   Genes: 393126.8.peg.1368

114. Phosphatidylserine syntase (n-C18:0), EC 2.7.8.8
   CDP-1,2-dioctadecanoylglycerol + L-serine => H+ + CMP + phosphatidylserine (dioctadecanoyl, n-C18:0)  (cytosol)

115. Phosphatidylserine decarboxylase (n-C18:0), EC 4.1.1.65
   H+ + phosphatidylserine (dioctadecanoyl, n-C18:0) => CO2 + phosphatidylethanolamine (dioctadecanoyl, n-C18:0)  (cytosol)

116. apolipoprotein N acyl transferase
   H2O + Acetyl-CoA + 2,3,4,5-Tetrahydrodipicolinate <=> CoA + N Acetyl L 2 amino 6 oxopimelate  (cytosol)
   Genes: 393126.8.peg.1040

117. diacylglycerol kinase (n-C12:0)
   ATP + 1,2-Diacyl-sn-glycerol (didodecanoyl, n-C12:0) => H+ + ADP + 1,2-didodecanoyl-sn-glycerol 3-phosphate  (cytosol)
   Genes: 393126.8.peg.1542

118. diacylglycerol kinase (n-C14:0)
   ATP + 1,2-Diacyl-sn-glycerol (ditetradecanoyl, n-C14:0) => H+ + ADP + 1,2-ditetradecanoyl-sn-glycerol 3-phosphate  (cytosol)
   Genes: 393126.8.peg.1542

119. diacylglycerol kinase (n-C14:1)
   ATP + 1,2-Diacyl-sn-glycerol (ditetradec-7-enoyl, n-C14:1) => H+ + ADP + 1,2-ditetradec-7-enoyl-sn-glycerol 3-phosphate  (cytosol)
   Genes: 393126.8.peg.1542

120. diacylglycerol kinase (n-C16:0), EC 2.7.1.107
   ATP + 1,2-Diacyl-sn-glycerol (dihexadecanoyl, n-C16:0) => H+ + ADP + 1,2-dihexadecanoyl-sn-glycerol 3-phosphate  (cytosol)
   Genes: 393126.8.peg.1542

121. diacylglycerol kinase (n-C16:1)
   ATP + 1,2-Diacyl-sn-glycerol (dihexadec-9-enoyl, n-C16:1) => H+ + ADP + 1,2-dihexadec-9-enoyl-sn-glycerol 3-phosphate  (cytosol)
   Genes: 393126.8.peg.1542

122. diacylglycerol kinase (n-C18:1)
   ATP + 1,2-Diacyl-sn-glycerol (dioctadec-11-enoyl, n-C18:1) => H+ + ADP + 1,2-dioctadec-11-enoyl-sn-glycerol 3-phosphate  (cytosol)
   Genes: 393126.8.peg.1542

123. Glycerophosphodiester phosphodiesterase (Glycerophosphocholine), EC 3.1.4.2, 3.1.4.46
   H2O + sn-Glycero-3-phosphocholine => H+ + Choline + Glycerol 3-phosphate  (cytosol)
   Genes: 393126.8.peg.1367 or 393126.8.peg.631

124. anteisopentadecanoyl-Diacylglycerol kinase
   ATP + 1,2-Dianteisopentadecanoyl-sn-glycerol => H+ + ADP + 1,2-dianteisopentadecanoyl-sn-glycerol 3-phosphate (12-methyl-tetradecanoyl, anteiso-C15)  (cytosol)
   Genes: 393126.8.peg.1542

125. isohexadecanoyl-Diacylglycerol kinase
   ATP + 1,2-Diisohexadecanoyl-sn-glycerol => H+ + ADP + 1,2-diisohexadecanoyl-sn-glycerol 3-phosphate (14-methyl-pentadecanoyl, iso-C16)  (cytosol)
   Genes: 393126.8.peg.1542

126. isopentadecanoyl-Diacylglycerol kinase
   ATP + 1,2-Diisopentadecanoyl-sn-glycerol => H+ + ADP + 1,2-diisopentadecanoyl-sn-glycerol 3-phosphate (13-methyl-tetradecanoyl, iso-C15)  (cytosol)
   Genes: 393126.8.peg.1542

127. isotetradecanoyl-Diacylglycerol kinase
   ATP + 1,2-Diisotetradecanoyl-sn-glycerol => H+ + ADP + 1,2-diisotetradecanoyl-sn-glycerol 3-phosphate (12-methyl-tridecanoyl, iso-C14)  (cytosol)
   Genes: 393126.8.peg.1542

128. Lysophospholipase L1 (2-acylglycerophosphoethanolamine, n-C12:0)
   H2O + 1-Acyl-sn-glycero-3-phosphoethanolamine (n-C12:0) => H+ + laurate + sn-Glycero-3-phosphoethanolamine  (cytosol)
   Genes: 393126.8.peg.1333

129. Glycerophosphodiester phosphodiesterase (Glycerophosphoethanolamine), EC 3.1.4.2, 3.1.4.46
   H2O + sn-Glycero-3-phosphoethanolamine => H+ + Ethanolamine + Glycerol 3-phosphate  (cytosol)
   Genes: 393126.8.peg.1367 or 393126.8.peg.631

130. Lysophospholipase L1 (2-acylglycerophosphoethanolamine, n-C14:0)
   H2O + 1-Acyl-sn-glycero-3-phosphoethanolamine (n-C14:0) => H+ + tetradecanoate (n-C14:0) + sn-Glycero-3-phosphoethanolamine  (cytosol)
   Genes: 393126.8.peg.1333

131. Lysophospholipase L1 (2-acylglycerophosphoethanolamine, n-C14:1)
   H2O + 1-Acyl-sn-glycero-3-phosphoethanolamine (n-C14:1) => H+ + sn-Glycero-3-phosphoethanolamine + tetradecenoate (n-C14:1)  (cytosol)
   Genes: 393126.8.peg.1333

132. Lysophospholipase L1 (2-acylglycerophosphoethanolamine, n-C16:0)
   H2O + 1-Acyl-sn-glycero-3-phosphoethanolamine (n-C16:0) => H+ + Hexadecanoate (n-C16:0) + sn-Glycero-3-phosphoethanolamine  (cytosol)
   Genes: 393126.8.peg.1333

133. Lysophospholipase L1 (2-acylglycerophosphoethanolamine, n-C16:1)
   H2O + 1-Acyl-sn-glycero-3-phosphoethanolamine (n-C16:1) => H+ + Hexadecenoate (n-C16:1) + sn-Glycero-3-phosphoethanolamine  (cytosol)
   Genes: 393126.8.peg.1333

134. Lysophospholipase L1 (2-acylglycerophosphoethanolamine, n-C18:0)
   H2O + 1-Acyl-sn-glycero-3-phosphoethanolamine (n-C18:0) => H+ + octadecanoate (n-C18:0) + sn-Glycero-3-phosphoethanolamine  (cytosol)
   Genes: 393126.8.peg.1333

135. Lysophospholipase L1 (2-acylglycerophosphoethanolamine, n-C18:1)
   H2O + 1-Acyl-sn-glycero-3-phosphoethanolamine (n-C18:1) => H+ + octadecenoate (n-C18:1) + sn-Glycero-3-phosphoethanolamine  (cytosol)
   Genes: 393126.8.peg.1333

136. Lysophospholipase L1 (2-acylglycerophosphoglycerol, n-C12:0)
   H2O + 1-Acyl-sn-glycero-3-phosphoglycerol (n-C12:0) => H+ + laurate + Glycerophosphoglycerol  (cytosol)
   Genes: 393126.8.peg.1333

137. Glycerophosphodiester phosphodiesterase (Glycerophosphoglycerol), EC 3.1.4.46
   H2O + Glycerophosphoglycerol => H+ + Glycerol + Glycerol 3-phosphate  (cytosol)
   Genes: 393126.8.peg.1367 or 393126.8.peg.631

138. Lysophospholipase L1 (2-acylglycerophosphoglycerol, n-C14:0)
   H2O + 1-Acyl-sn-glycero-3-phosphoglycerol (n-C14:0) => H+ + tetradecanoate (n-C14:0) + Glycerophosphoglycerol  (cytosol)
   Genes: 393126.8.peg.1333

139. Lysophospholipase L1 (2-acylglycerophosphoglycerol, n-C14:1)
   H2O + 1-Acyl-sn-glycero-3-phosphoglycerol (n-C14:1) => H+ + Glycerophosphoglycerol + tetradecenoate (n-C14:1)  (cytosol)
   Genes: 393126.8.peg.1333

140. Lysophospholipase L1 (2-acylglycerophosphoglycerol, n-C16:0)
   H2O + 1-Acyl-sn-glycero-3-phosphoglycerol (n-C16:0) => H+ + Hexadecanoate (n-C16:0) + Glycerophosphoglycerol  (cytosol)
   Genes: 393126.8.peg.1333

141. Lysophospholipase L1 (2-acylglycerophosphoglycerol, n-C16:1)
   H2O + 1-Acyl-sn-glycero-3-phosphoglycerol (n-C16:1) => H+ + Hexadecenoate (n-C16:1) + Glycerophosphoglycerol  (cytosol)
   Genes: 393126.8.peg.1333

142. Lysophospholipase L1 (2-acylglycerophosphoglycerol, n-C18:0)
   H2O + 1-Acyl-sn-glycero-3-phosphoglycerol (n-C18:0) => H+ + octadecanoate (n-C18:0) + Glycerophosphoglycerol  (cytosol)
   Genes: 393126.8.peg.1333

143. Lysophospholipase L1 (2-acylglycerophosphoglycerol, n-C18:1)
   H2O + 1-Acyl-sn-glycero-3-phosphoglycerol (n-C18:1) => H+ + octadecenoate (n-C18:1) + Glycerophosphoglycerol  (cytosol)
   Genes: 393126.8.peg.1333

144. Lysophospholipase L2 (2-acylglycerophosphotidate, n-C12:0), EC 3.1.1.5
   H2O + 2-dodecanoyl-sn-glycerol 3-phosphate => 2 H+ + laurate + Glycerol 3-phosphate  (cytosol)
   Genes: 393126.8.peg.1333

145. Lysophospholipase L2 (2-acylglycerophosphotidate, n-C14:0), EC 3.1.1.5
   H2O + 2-tetradecanoyl-sn-glycerol 3-phosphate => 2 H+ + tetradecanoate (n-C14:0) + Glycerol 3-phosphate  (cytosol)
   Genes: 393126.8.peg.1333

146. Lysophospholipase L2 (2-acylglycerophosphotidate, n-C14:1), EC 3.1.1.5
   H2O + 2-tetradec-7-enoyl-sn-glycerol 3-phosphate => 2 H+ + Glycerol 3-phosphate + tetradecenoate (n-C14:1)  (cytosol)
   Genes: 393126.8.peg.1333

147. Lysophospholipase L2 (2-acylglycerophosphotidate, n-C16:0), EC 3.1.1.5
   H2O + 2-hexadecanoyl-sn-glycerol 3-phosphate => 2 H+ + Hexadecanoate (n-C16:0) + Glycerol 3-phosphate  (cytosol)
   Genes: 393126.8.peg.1333

148. Lysophospholipase L2 (2-acylglycerophosphotidate, n-C16:1)
   H2O + 2-hexadec-9-enoyl-sn-glycerol 3-phosphate => 2 H+ + Hexadecenoate (n-C16:1) + Glycerol 3-phosphate  (cytosol)
   Genes: 393126.8.peg.1333

149. Lysophospholipase L2 (2-acylglycerophosphotidate, n-C18:0), EC 3.1.1.5
   H2O + 2-octadecanoyl-sn-glycerol 3-phosphate => 2 H+ + octadecanoate (n-C18:0) + Glycerol 3-phosphate  (cytosol)
   Genes: 393126.8.peg.1333

150. Lysophospholipase L2 (2-acylglycerophosphotidate, n-C18:1)
   H2O + 2-octadec-11-enoyl-sn-glycerol 3-phosphate => 2 H+ + octadecenoate (n-C18:1) + Glycerol 3-phosphate  (cytosol)
   Genes: 393126.8.peg.1333

151. Lysophospholipase L2 (2-acylglycerophosphoethanolamine, n-C12:0)
   H2O + 2-Acyl-sn-glycero-3-phosphoethanolamine (n-C12:0) => H+ + laurate + sn-Glycero-3-phosphoethanolamine  (cytosol)
   Genes: 393126.8.peg.1333

152. Lysophospholipase L2 (2-acylglycerophosphoethanolamine, n-C14:0)
   H2O + 2-Acyl-sn-glycero-3-phosphoethanolamine (n-C14:0) => H+ + tetradecanoate (n-C14:0) + sn-Glycero-3-phosphoethanolamine  (cytosol)
   Genes: 393126.8.peg.1333

153. Lysophospholipase L2 (2-acylglycerophosphoethanolamine, n-C14:1)
   H2O + 2-Acyl-sn-glycero-3-phosphoethanolamine (n-C14:1) => H+ + sn-Glycero-3-phosphoethanolamine + tetradecenoate (n-C14:1)  (cytosol)
   Genes: 393126.8.peg.1333

154. Lysophospholipase L2 (2-acylglycerophosphoethanolamine, n-C16:0), EC 3.1.1.5
   H2O + 2-Acyl-sn-glycero-3-phosphoethanolamine (n-C16:0) => H+ + Hexadecanoate (n-C16:0) + sn-Glycero-3-phosphoethanolamine  (cytosol)
   Genes: 393126.8.peg.1333

155. Lysophospholipase L2 (2-acylglycerophosphoethanolamine, n-C16:1)
   H2O + 2-Acyl-sn-glycero-3-phosphoethanolamine (n-C16:1) => H+ + Hexadecenoate (n-C16:1) + sn-Glycero-3-phosphoethanolamine  (cytosol)
   Genes: 393126.8.peg.1333

156. Lysophospholipase L2 (2-acylglycerophosphoethanolamine, n-C18:0), EC 3.1.1.5
   H2O + 2-Acyl-sn-glycero-3-phosphoethanolamine (n-C18:0) => H+ + octadecanoate (n-C18:0) + sn-Glycero-3-phosphoethanolamine  (cytosol)
   Genes: 393126.8.peg.1333

157. Lysophospholipase L2 (2-acylglycerophosphoethanolamine, n-C18:1)
   H2O + 2-Acyl-sn-glycero-3-phosphoethanolamine (n-C18:1) => H+ + octadecenoate (n-C18:1) + sn-Glycero-3-phosphoethanolamine  (cytosol)
   Genes: 393126.8.peg.1333

158. Lysophospholipase L2 (2-acylglycerophosphoglycerol, n-C12:0)
   H2O + 2-Acyl-sn-glycero-3-phosphoglycerol (n-C12:0) => H+ + laurate + Glycerophosphoglycerol  (cytosol)
   Genes: 393126.8.peg.1333

159. Lysophospholipase L2 (2-acylglycerophosphoglycerol, n-C14:0)
   H2O + 2-Acyl-sn-glycero-3-phosphoglycerol (n-C14:0) => H+ + tetradecanoate (n-C14:0) + Glycerophosphoglycerol  (cytosol)
   Genes: 393126.8.peg.1333

160. Lysophospholipase L2 (2-acylglycerophosphoglycerol, n-C14:1)
   H2O + 2-Acyl-sn-glycero-3-phosphoglycerol (n-C14:1) => H+ + Glycerophosphoglycerol + tetradecenoate (n-C14:1)  (cytosol)
   Genes: 393126.8.peg.1333

161. Lysophospholipase L2 (2-acylglycerophosphoglycerol, n-C16:0)
   H2O + 2-Acyl-sn-glycero-3-phosphoglycerol (n-C16:0) => H+ + Hexadecanoate (n-C16:0) + Glycerophosphoglycerol  (cytosol)
   Genes: 393126.8.peg.1333

162. Lysophospholipase L2 (2-acylglycerophosphoglycerol, n-C16:1)
   H2O + 2-Acyl-sn-glycero-3-phosphoglycerol (n-C16:1) => H+ + Hexadecenoate (n-C16:1) + Glycerophosphoglycerol  (cytosol)
   Genes: 393126.8.peg.1333

163. Lysophospholipase L2 (2-acylglycerophosphoglycerol, n-C18:0)
   H2O + 2-Acyl-sn-glycero-3-phosphoglycerol (n-C18:0) => H+ + octadecanoate (n-C18:0) + Glycerophosphoglycerol  (cytosol)
   Genes: 393126.8.peg.1333

164. Lysophospholipase L2 (2-acylglycerophosphoglycerol, n-C18:1)
   H2O + 2-Acyl-sn-glycero-3-phosphoglycerol (n-C18:1) => H+ + octadecenoate (n-C18:1) + Glycerophosphoglycerol  (cytosol)
   Genes: 393126.8.peg.1333

Genes: 393126.8.peg.1894, 393126.8.peg.1730, 393126.8.peg.1040, 393126.8.peg.2590, 393126.8.peg.8, 393126.8.peg.1542, 393126.8.peg.1394, 393126.8.peg.1393, 393126.8.peg.1359, 393126.8.peg.1895, 393126.8.peg.1896, 393126.8.peg.1119, 393126.8.peg.2022, 393126.8.peg.1368, 393126.8.peg.1821, 393126.8.peg.1618, 393126.8.peg.1367, 393126.8.peg.631, 393126.8.peg.1333, 393126.8.peg.1472

Subsystem: Glycerophospholipid metabolism